De Novo Triacylglycerol Biosynthesis TG(19:0/i-21:0/i-18:0) (SMP0105334, PW106375)

Organism: Rattus norvegicus
Category: Metabolic

Reactions:
1. NADH + Dihydroxyacetone phosphate + Hydrogen Ion => NAD + Glycerol 3-phosphate; catalyst: Glycerol-3-phosphate dehydrogenase [NAD(+)], cytoplasmic (Gpd1l)
2. Nonadecanoyl-CoA + Glycerol 3-phosphate => Coenzyme A + LPA(19:0/0:0); catalyst: Glycerol-3-phosphate acyltransferase 2, mitochondrial (Gpat2)
3. Transport: LPA(19:0/0:0) [Mitochondrial Outer Membrane] => LPA(19:0/0:0) [Endoplasmic Reticulum Membrane]
4. Isoheneicosanoyl-CoA + LPA(19:0/0:0) => Coenzyme A + PA(19:0/i-21:0); catalyst: 1-acylglycerol-3-phosphate O-acyltransferase 1
5. Water + PA(19:0/i-21:0) => DG(19:0/i-21:0/0:0) + Phosphate; catalyst: Lipin 2
6. DG(19:0/i-21:0/0:0) + Isooctadecanoyl-CoA => Coenzyme A + TG(19:0/i-21:0/i-18:0); catalyst: Diacylglycerol O-acyltransferase (Dgat1)

Linked pathways:
Glycolysis via Dihydroxyacetone phosphate

Proteins:
Glycerol-3-phosphate dehydrogenase [NAD(+)] (Gpd1l, D3ZAP9); Glycerol-3-phosphate acyltransferase 2, mitochondrial (Gpat2, D3ZI76); 1-acylglycerol-3-phosphate O-acyltransferase 1; Lipin 2; Diacylglycerol O-acyltransferase 1 (Dgat1, Q9ERM3)

Metabolites:
Coenzyme A; DG(19:0/i-21:0/0:0); Dihydroxyacetone phosphate; Glycerol 3-phosphate; Hydrogen Ion; Isoheneicosanoyl-CoA; Isooctadecanoyl-CoA; LPA(19:0/0:0); NAD; NADH; Nonadecanoyl-CoA; PA(19:0/i-21:0); Phosphate; TG(19:0/i-21:0/i-18:0); Water

Description:
A triglyceride (TG, triacylglycerol, TAG, or triacylglyceride) is an ester derived from glycerol and three fatty acids. Triglycerides are the main constituents of body fat in humans and other animals, as well as vegetable fat. They are also present in the blood to enable the bidirectional transference of adipose fat and blood glucose from the liver, and are a major component of human skin oils (Wikipedia). De novo biosynthesis of triglycerides is also known as the phosphatidic acid pathway, and it is mainly associated with the liver and adipose tissue. All membrane-localized enzymes are coloured dark green in the image. First, dihydroxyacetone phosphate (or glycerone phosphate) from glycolysis is used by the cytosolic enzyme glycerol-3-phosphate dehydrogenase [NAD(+)] to synthesize sn-glycerol 3-phosphate. Second, the mitochondrial outer membrane enzyme glycerol-3-phosphate acyltransferase esterifies an acyl-group to the sn-1 position of sn-glycerol 3-phosphate to form 1-acyl-sn-glycerol 3-phosphate (lysophosphatidic acid or LPA). The next three steps are localized to the endoplasmic reticulum membrane. The enzyme 1-acyl-sn-glycerol-3-phosphate acyltransferase converts LPA into phosphatidic acid (1,2-diacyl-sn-glycerol 3-phosphate) by esterifying an acyl-group to the sn-2 position of the glycerol backbone. Next, magnesium-dependent phosphatidate phosphatase catalyzes the conversion of phosphatidic acid into diacylglycerol. Last, the enzyme diacylglycerol O-acyltransferase synthesizes triacylglycerol from diacylglycerol and a fatty acyl-CoA.